Sucrose Metabolism in Xylella fastidiosa 9a5c
Subsystem of Xylella_fastidiosa_9a5c_SEED_model (yw595/SEED), a genome-scale metabolic model of Xylella fastidiosa 9a5c. It holds 3 reactions and 2 genes.

1. UTP:alpha-D-glucose-1-phosphate uridylyltransferase, EC 2.7.7.9
   UTP + Glucose-1-phosphate ⇌ PPi + UDP-glucose  (cytosol)
   Genes: peg.2418

2. ATP:D-glucose 6-phosphotransferase, EC 2.7.1.1
   ATP + beta-D-Glucose ⇌ ADP + beta-D-Glucose 6-phosphate  (cytosol)
   Genes: peg.1061

3. ATP:D-glucose 6-phosphotransferase, EC 2.7.1.2
   ATP + D-Glucose ⇌ ADP + D-glucose-6-phosphate  (cytosol)
   Genes: peg.1061